Path2Models BMID000000141761: Amino sugar and nucleotide sugar metabolism
Organism: Sulfuricurvum kujiense (strain ATCC BAA-921 / DSM 16994 / JCM 11577 / YK-1)
34 reactions and 52 genes.
The model assigns no subsystems; reactions are grouped by the KEGG pathway of their KEGG reaction, so a group may be only a fragment of its pathway. Arrows are two-way because the pipeline did not curate directions.

1. GDP-mannose 4,6-hydro-lyase (GDP-4-dehydro-6-deoxy-D-mannose-forming) (MNXR2783_i), EC 4.2.1.47
   H2O + GDP-4-dehydro-6-deoxy-alpha-D-mannose(2-) ⇌ GDP-alpha-D-mannose  (intracellular)
   Genes: Sulku_2118 or MetaCyc_GHTQ_2162_MONOMER
   KEGG R00888

2. GTP:alpha-D-mannose-1-phosphate guanylyltransferase (MNXR3412_i), EC 2.7.7.13
   H(+) + GTP + alpha-D-mannose 1-phosphate(2-) ⇌ diphosphate(3-) + GDP-alpha-D-mannose  (intracellular)
   Genes: Sulku_1263 or Sulku_2096 or Sulku_2657
   KEGG R00885

3. GDP:D-mannose-1-phosphate guanylyltransferase (MNXR55693_i), EC 2.7.7.22
   H(+) + GDP-alpha-D-mannose + phosphate ⇌ H(+) + GDP(2-) + alpha-D-mannose 1-phosphate(2-)  (intracellular)
   Genes: Sulku_1263 or Sulku_2096 or Sulku_2657 or MetaCyc_GHTQ_2140_MONOMER
   KEGG R00883

4. D-mannose 6-phosphate 1,6-phosphomutase (MNXR4351_i), EC 5.4.2.8
   alpha-D-mannose 1-phosphate(2-) ⇌ D-mannopyranose 6-phosphate(2-)  (intracellular)
   Genes: Sulku_1263 or Sulku_2078 or Sulku_2657
   KEGG R01818

5. UTP:alpha-D-glucose-1-phosphate uridylyltransferase (MNXR37123_i), EC 2.7.7.9
   H(+) + diphosphate(3-) + UDP-D-glucose(2-) ⇌ H(+) + UTP (3-) + alpha-D-glucose 1-phosphate(2-)  (intracellular)
   Genes: Sulku_1849 or MetaCyc_GHTQ_1883_MONOMER
   KEGG R00289

6. alpha-D-Glucose 1-phosphate 1,6-phosphomutase (MNXR34277_i), EC 5.4.2.10, 5.4.2.2, 5.4.2.5, 5.4.2.6, 5.4.2.8
   alpha-D-glucose 6-phosphate(2-) ⇌ alpha-D-glucose 1-phosphate(2-)  (intracellular)
   Genes: Sulku_2078 or MetaCyc_GHTQ_2120_MONOMER
   KEGG R00959

7. UDP-glucose:alpha-D-galactose-1-phosphate uridylyltransferase (MNXR56013_i), EC 2.7.7.12
   alpha-D-galactose 1-phosphate(2-) + UDP-D-glucose(2-) ⇌ alpha-D-glucose 1-phosphate(2-) + UDP-alpha-D-galactose  (intracellular)
   Genes: Sulku_1266 or MetaCyc_GHTQ_1296_MONOMER
   KEGG R00955

8. CTP:alpha-D-glucose-1-phosphate cytidylyltransferase (MNXR33817_i), EC 2.7.7.33
   H(+) + diphosphate(3-) + CDP-D-glucose(2-) ⇌ H(+) + CTP(3-) + alpha-D-glucose 1-phosphate(2-)  (intracellular)
   Genes: Sulku_2403 or MetaCyc_GHTQ_2454_MONOMER
   KEGG R00956

9. CTP:pseudaminate cytidylyltransferase (MNXR19045_i), EC 2.7.7.81, 2.7.7.-
   H(+) + diphosphate(3-) + CMP-pseudaminate ⇌ pseudaminate + CTP(3-)  (intracellular)
   Genes: Sulku_0152 or MetaCyc_GHTQ_161_MONOMER
   KEGG R09843

10. phosphoenolpyruvate:2,4-bis(acetylamino)-2,4,6-trideoxy-beta-L-altropyranose transferase (phosphate-hydrolysing, 2,7-acetylamino-transfering, 2-carboxy-2-oxoethyl-forming) (MNXR19043_i), EC 2.5.1.97
   H2O + 2,4-diacetamido-2,4,6-trideoxy-beta-L-altrose + phosphoenolpyruvate ⇌ pseudaminate + phosphate  (intracellular)
   Genes: Sulku_0155 or MetaCyc_GHTQ_164_MONOMER
   KEGG R09841

11. ATP:alpha-D-glucose-1-phosphate adenylyltransferase (MNXR33815_i), EC 2.7.7.27
   H(+) + ATP + alpha-D-glucose 1-phosphate(2-) ⇌ diphosphate(3-) + ADP-D-glucose  (intracellular)
   Genes: MetaCyc_GHTQ_1293_MONOMER
   KEGG R00948

12. UTP:N-acetyl-alpha-D-glucosamine-1-phosphate uridylyltransferase (MNXR5200_i), EC 2.7.7.23
   H(+) + diphosphate(3-) + UDP-N-acetyl-alpha-D-glucosamine(2-) ⇌ H(+) + UTP (3-) + N-acetyl-alpha-D-glucosamine 1-phosphate(2-)  (intracellular)
   Genes: Sulku_1112 or MetaCyc_GHTQ_1138_MONOMER
   KEGG R00416

13. Acetyl-CoA:D-glucosamine-1-phosphate N-acetyltransferase (MNXR2417_i), EC 2.3.1.157
   H(+) + CoA + N-acetyl-alpha-D-glucosamine 1-phosphate(2-) ⇌ acetyl-CoA(4-) + alpha-D-glucosamine 1-phosphate(1-)  (intracellular)
   Genes: Sulku_1112 or MetaCyc_GHTQ_1138_MONOMER
   KEGG R05332

14. acetyl-CoA:UDP-4-amino-4,6-dideoxy-N-acetyl-beta-L-altrosamine 4-N-acetyltransferase (MNXR61241_i), EC 2.3.1.202
   H(+) + CoA + UDP-2,4-diacetamido-2,4,6-trideoxy-beta-L-altrose ⇌ acetyl-CoA(4-) + UDP-4-amino-4,6-dideoxy-N-acetyl-beta-L-altrosamine  (intracellular)
   Genes: Sulku_0154 or MetaCyc_GHTQ_163_MONOMER
   KEGG R09842

15. UDP-4-amino-4,6-dideoxy-N-acetyl-beta-L-altrosamine:2-oxoglutarate aminotransferase (MNXR61237_i), EC 2.6.1.92
   2-oxoglutarate + UDP-4-amino-4,6-dideoxy-N-acetyl-beta-L-altrosamine ⇌ UDP-2-acetamido-2,6-dideoxy-beta-L-arabino-hex-4-ulose + L-glutamate  (intracellular)
   Genes: Sulku_0151 or MetaCyc_GHTQ_160_MONOMER
   KEGG R09825

16. UDP-N-acetylglucosamine hydro-lyase (inverting; UDP-2-acetamido-2,6-dideoxy-beta-L-arabino-hexos-4-ulose-forming) (MNXR13250_i), EC 4.2.1.115
   UDP-N-acetyl-alpha-D-glucosamine(2-) ⇌ UDP-2-acetamido-2,6-dideoxy-beta-L-arabino-hex-4-ulose + H2O  (intracellular)
   Genes: Sulku_0150 or MetaCyc_GHTQ_159_MONOMER
   KEGG R09697

17. L-glutamine:D-fructose-6-phosphate isomerase (deaminating) (MNXR37162_i), EC 2.6.1.16
   L-glutamine zwitterion + beta-D-fructofuranose 6-phosphate(2-) ⇌ 2-ammonio-2-deoxy-D-glucopyranose 6-phosphate(1-) + L-glutamate  (intracellular)
   Genes: Sulku_0660 or Sulku_0813 or MetaCyc_GHTQ_674_MONOMER
   KEGG R00768

18. D-Glucosamine 1-phosphate 1,6-phosphomutase (MNXR4183_i), EC 5.4.2.10, 5.4.2.2
   alpha-D-glucosamine 1-phosphate(1-) ⇌ 2-ammonio-2-deoxy-D-glucopyranose 6-phosphate(1-)  (intracellular)
   Genes: Sulku_0105 or MetaCyc_GHTQ_107_MONOMER
   KEGG R02060

19. D-glucosamine-6-phosphate aminohydrolase (ketol isomerizing) (MNXR37125_i), EC 3.5.99.6
   H2O + 2-ammonio-2-deoxy-D-glucopyranose 6-phosphate(1-) ⇌ NH4(+) + beta-D-fructofuranose 6-phosphate(2-)  (intracellular)
   Genes: Sulku_0813 or Sulku_0660
   KEGG R00765

20. alpha-D-Glucose 6-phosphate ketol-isomerase (MNXR35757_i), EC 5.3.1.9
   beta-D-fructofuranose 6-phosphate(2-) ⇌ alpha-D-glucose 6-phosphate(2-)  (intracellular)
   Genes: Sulku_1181 or Sulku_1271 or MetaCyc_GHTQ_1207_MONOMER or MetaCyc_GHTQ_1301_MONOMER
   KEGG R02740

21. ATP:alpha-D-glucose 6-phosphotransferase (MNXR14890_i), EC 2.7.1.1, 2.7.1.2
   H(+) + alpha-D-glucose 6-phosphate(2-) + ADP ⇌ ATP + alpha-D-glucose  (intracellular)
   Genes: Sulku_1268
   KEGG R01786

22. Polyphosphate:D-glucose 6-phosphotransferase (MNXR14977_i), EC 2.7.1.63
   an oligophosphate + alpha-D-glucose ⇌ an oligophosphate + alpha-D-glucose 6-phosphate(2-)  (intracellular)
   Genes: Sulku_1268
   KEGG R02189

23. UTP:alpha-D-galactose-1-phosphate uridylyltransferase (MNXR55540_i), EC 2.7.7.10
   H(+) + diphosphate(3-) + UDP-alpha-D-galactose ⇌ H(+) + UTP (3-) + alpha-D-galactose 1-phosphate(2-)  (intracellular)
   Genes: Sulku_1266
   KEGG R00502

24. UDP-glucose 4-epimerase (MNXR55998_i), EC 5.1.3.2
   UDP-D-glucose(2-) ⇌ UDP-alpha-D-galactose  (intracellular)
   Genes: Sulku_2396 or Sulku_2399 or MetaCyc_GHTQ_2447_MONOMER
   KEGG R00291

25. Phosphoenolpyruvate:UDP-N-acetyl-D-glucosamine 1-carboxyvinyl-transferase (MNXR55980_i), EC 2.5.1.7
   UDP-N-acetyl-alpha-D-glucosamine(2-) + phosphoenolpyruvate ⇌ UDP-N-acetyl-3-O-(1-carboxylatovinyl)-alpha-D-glucosamine + phosphate  (intracellular)
   Genes: Sulku_0681 or MetaCyc_GHTQ_700_MONOMER
   KEGG R00660

26. UDP-N-acetylmuramate:NADP+ oxidoreductase (MNXR56251_i), EC 1.1.1.158
   H(+) + NADH(2-) + UDP-N-acetyl-3-O-(1-carboxylatovinyl)-alpha-D-glucosamine ⇌ UDP-N-acetyl-alpha-D-muramate + NAD(+)  (intracellular)
   Genes: Sulku_0050
   KEGG R03191

27. UDP-glucose:NAD+ 6-oxidoreductase (MNXR24865_i), EC 1.1.1.22
   H2O + UDP-D-glucose(2-) + 2 NAD(+) ⇌ 3 H(+) + 2 NADH(2-) + UDP-alpha-D-glucuronate(3-)  (intracellular)
   Genes: Sulku_2135 or MetaCyc_GHTQ_2180_MONOMER
   KEGG R00286

28. R06894 (MNXR60312_i), EC 1.1.1.-
   H2O + 2 NAD(+) + UDP-N-acetyl-alpha-D-galactosamine ⇌ 2 H(+) + H(+) + 2 NADH(2-) + UDP-N-2-acetamido-2-deoxy-alpha-D-glucuronate  (intracellular)
   Genes: Sulku_2379
   KEGG R06894

29. UDP-N-acetylmuramate:NADP+ oxidoreductase (MNXR55988_i), EC 1.1.1.158
   H(+) + UDP-N-acetyl-3-O-(1-carboxylatovinyl)-alpha-D-glucosamine + NADPH ⇌ NADP(+) + UDP-N-acetyl-alpha-D-muramate  (intracellular)
   Genes: Sulku_0050 or MetaCyc_GHTQ_50_MONOMER
   KEGG R03192

30. CDPglucose 4,6-hydro-lyase (MNXR15051_i), EC 4.2.1.45
   CDP-4-dehydro-6-deoxy-D-glucose(2-) + H2O ⇌ CDP-D-glucose(2-)  (intracellular)
   Genes: Sulku_2404 or MetaCyc_GHTQ_2455_MONOMER
   KEGG R02426

31. UDP-2,4-bis(acetamido)-2,4,6-trideoxy-beta-L-altropyranose hydrolase (MNXR61238_i), EC 3.6.1.57
   H2O + UDP-2,4-diacetamido-2,4,6-trideoxy-beta-L-altrose ⇌ H(+) + UDP + 2,4-diacetamido-2,4,6-trideoxy-beta-L-altrose  (intracellular)
   Genes: Sulku_0153 or MetaCyc_GHTQ_162_MONOMER
   KEGG R09834

32. phosphoenolpyruvate:N-acetyl-D-mannosamine-6-phosphate C-(1-carboxyvinyl)transferase (phosphate-hydrolysing, 2-carboxy-2-oxoethyl-forming) (MNXR54955_i), EC 2.5.1.56, 2.5.1.57
   N-acetyl-D-mannosamine-6-phosphate + H2O + phosphoenolpyruvate ⇌ N-acetylneuraminate-9-phosphate + phosphate  (intracellular)
   Genes: Sulku_2388
   KEGG R04435

33. UDP-N-acetyl-D-glucosamine 2-epimerase (MNXR55977_i), EC 3.2.1.-, 3.2.1.183, 5.1.3.14
   H2O + UDP-N-acetyl-alpha-D-glucosamine(2-) ⇌ H(+) + UDP + N-acetyl-alpha-D-mannosamine  (intracellular)
   KEGG R00414

34. phosphoenolpyruvate:N-acetyl-D-mannosamine C-(1-carboxyvinyl)transferase (phosphate-hydrolysing, 2-carboxy-2-oxoethyl-forming) (MNXR59284_i), EC 2.5.1.56, 4.1.3.19
   H2O + N-acetyl-alpha-D-mannosamine + phosphoenolpyruvate ⇌ N-acetylneuraminate + phosphate  (intracellular)
   Genes: Sulku_2388
   KEGG R01804